P3_B4 (Mvgnu/glyclact): Exchange and demand reactions
Organism: an organism or community that the file does not name
15 reactions.

Boundary reactions, extracellular space, both ways: Trans 4 Hydroxy L proline; 5-Dehydro-D-gluconate; D-Allose; D-Galacturonate; Propanoyl phosphate; L-Rhamnose; Salicylate.
Boundary reactions, cytosol, leaves the system: 2-Octaprenyl-6-hydroxyphenol; P-Cresol; 5'-deoxyribose; S-Adenosyl-4-methylthio-2-oxobutanoate; Heme O C49H56FeN4O5; Lipoate (protein bound); Oxamate; Siroheme.